One subsystem of 2775506928_genes (wtscott31/megasphaera-mjr8396c-gem), a genome-scale metabolic model of Megasphaera sp. MJR8396C: 6 reactions and 4 genes.

reaction | equation | compartment | EC | gene rule | PMID
S-Adenosyl-L-homocysteine hydrolase | H2O + S-Adenosyl-homocysteine <=> Homocysteine + Adenosine | cytosol | 3.13.2.1 | 2776382875 | -
5-Methyltetrahydropteroyltri-L-glutamate:L-homocysteine S-methyltransferase | Homocysteine + 5-Methyltetrahydropteroyltri-L-glutamate => L-Methionine + Tetrahydropteroyltri-L-glutamate | cytosol | 2.1.1.14 | - | -
ATP:L-methionine S-adenosyltransferase | H2O + ATP + L-Methionine => PPi + Phosphate + H+ + S-Adenosyl-L-methionine | cytosol | 2.5.1.6 | 2776381510 or 2776383155 | -
5-methyltetrahydropteroyltri-L-glutamate:L-selenohomocysteine Se-methyltransferase | 5-Methyltetrahydropteroyltri-L-glutamate + Selenohomocysteine <=> Tetrahydropteroyltri-L-glutamate + Selenomethionine | cytosol | 2.1.1.13 | 2776382250 | -
ATP:L-selenomethione S-adenosyltransferase | H2O + ATP + Selenomethionine => PPi + Phosphate + H+ + Se-Adenosylselenomethionine | cytosol | 2.5.1.6 | 2776381510 or 2776383155 | -
Se-Adenosylselenohomocysteine hydrolase | H2O + Se-Adenosylselenohomocysteine <=> Adenosine + Selenohomocysteine | cytosol | 3.13.2.1 | 2776382875 | -

Genes: 2776381510, 2776383155, 2776382875, 2776382250

Subsystem: S-adenosyl-L-methionine cycle II